Glycerolipid Metabolism in an organism or community that the file does not name (part 1 of 4)
Subsystem of 12918_2017_441_MOESM3_ESM (jcapels/boimmg), a genome-scale metabolic model of an organism or community that the file does not name. It holds 504 reactions and 43 genes.

1. Dihydroxyacetone kinase (DHAK), EC 2.7.1.29
   ADP + Dihydroxyacetone phosphate + H+ → ATP + Dihydroxyacetone  (cytoplasm)
   Genes: evm.model.NODE_16770_length_116340_cov_30.944723.19

2. AGPAT140161r
   (9Z)-hexadecenoyl-CoA + tetradecanoyl-glycerol-3-phosphate → coa + 1-tetradecanoyl,2-hexadecenoyl-sn-glycerol 3-phosphate  (endoplasmic_reticulum)
   Genes: NSV4U002824.m.18976

3. phosphatidate phosphatase (14:0/16:1) (PAPA140161r)
   h2o + 1-tetradecanoyl,2-hexadecenoyl-sn-glycerol 3-phosphate → pi + 12dgr140161  (endoplasmic_reticulum)
   Genes: evm.model.NODE_638_length_19197_cov_28.823669.3

4. triacylglycerol acylhydrolase (14:0/16:1/16:1) (ACOADAGAT140161161r)
   (9Z)-hexadecenoyl-CoA + 12dgr140161 → coa + tag140161161  (endoplasmic_reticulum)
   Genes: evm.m1.NODE_4076_length_2485_cov_29.653521.1

5. triacylglycerol acylhydrolase (14:0/16:1/18:2) (ACOADAGAT140161182r)
   linolenoyl-CoA + 12dgr140161 → coa + tag140161182  (endoplasmic_reticulum)
   Genes: evm.m1.NODE_4076_length_2485_cov_29.653521.1

6. AGPAT140160r
   hexadecanoyl-CoA + tetradecanoyl-glycerol-3-phosphate → coa + 1-tetradecanoyl,2-hexadecanoyl-sn-glycerol 3-phosphate  (endoplasmic_reticulum)
   Genes: NSV4U002824.m.18976

7. phosphatidate phosphatase (14:0/16:0) (PAPA140160r)
   h2o + 1-tetradecanoyl,2-hexadecanoyl-sn-glycerol 3-phosphate → pi + 12dgr140160  (endoplasmic_reticulum)
   Genes: evm.model.NODE_638_length_19197_cov_28.823669.3

8. triacylglycerol acylhydrolase (14:0/16:0/16:1) (ACOADAGAT140160161r)
   (9Z)-hexadecenoyl-CoA + 12dgr140160 → coa + tag140160161  (endoplasmic_reticulum)
   Genes: evm.m1.NODE_4076_length_2485_cov_29.653521.1

9. triacylglycerol acylhydrolase (14:0/16:0/16:0) (ACOADAGAT140160160r)
   hexadecanoyl-CoA + 12dgr140160 → coa + tag140160160  (endoplasmic_reticulum)
   Genes: evm.m1.NODE_4076_length_2485_cov_29.653521.1

10. triacylglycerol acylhydrolase (14:0/16:0/20:5) (ACOADAGAT140160205r)
   icosapentaenoyl-CoA + 12dgr140160 → coa + tag140160205  (endoplasmic_reticulum)
   Genes: evm.m1.NODE_4076_length_2485_cov_29.653521.1

11. AGPAT161161r
   (9Z)-hexadecenoyl-CoA + hexadecenoyl-glycerol-3-phosphate → coa + 1-hexadecenoyl,2-hexadecenoyl-sn-glycerol 3-phosphate  (endoplasmic_reticulum)
   Genes: NSV4U002824.m.18976

12. phosphatidate phosphatase (16:1/16:1) (PAPA161161r)
   h2o + 1-hexadecenoyl,2-hexadecenoyl-sn-glycerol 3-phosphate → pi + 12dgr161161  (endoplasmic_reticulum)
   Genes: evm.model.NODE_638_length_19197_cov_28.823669.3

13. betaine lipid synthase (3-amino-3-carboxypropyltransferase) (16:1/16:1) (ACPT161161r)
   amet + 12dgr161161 → h + 5mta + dghs161161  (endoplasmic_reticulum)
   Genes: evm.m1.NODE_877_length_88818_cov_33.404861.16 or evm.m1.NODE_7140_length_356400_cov_29.455339.25

14. betaine lipid synthase (trimethylase) (16:1/16:1) (TM161161r)
   3 amet + dghs161161 → 3 h + 3 ahcys + dgts161161  (endoplasmic_reticulum)
   Genes: evm.m1.NODE_877_length_88818_cov_33.404861.16 or evm.m1.NODE_7140_length_356400_cov_29.455339.25

15. phosphocholine synthetase (16:1/16:1) (PCS161161r)
   cdpchol + 12dgr161161 → h + cmp + 1-Phosphatidyl-choline (1-hexadecenoyl,2-hexadecenoyl, 16:1/16:1)  (endoplasmic_reticulum)

16. triacylglycerol acylhydrolase (16:1/16:1/16:1) (ACOADAGAT161161161r)
   (9Z)-hexadecenoyl-CoA + 12dgr161161 → coa + tag161161161  (endoplasmic_reticulum)
   Genes: evm.m1.NODE_4076_length_2485_cov_29.653521.1

17. CDP-diacylglycerol synthetase (16:1/16:1) (CDPDAGS161161r)
   3 h + ctp + 1-hexadecenoyl,2-hexadecenoyl-sn-glycerol 3-phosphate → ppi + cdp12dgr161161  (endoplasmic_reticulum)
   Genes: evm.m1.NODE_1168_length_33056_cov_37.193279.2 or evm.m1.NODE_2369_length_25061_cov_37.826145.3

18. CDP-diacylglycerol: myo-inositol 3-phosphatidyltransferase (16:1/16:1) (CDIPT161161r)
   inost + cdp12dgr161161 → 2 h + cmp + 1-Phosphatidyl-D-myo-inositol (1-hexadecenoyl,2-hexadecenoyl, 16:1/16:1)  (endoplasmic_reticulum)
   Genes: evm.m1.NODE_18264_length_20030_cov_44.489414.5

19. AGPAT160162r
   Hexadecadienoyl-CoA + hexadecanoyl-glycerol-3-phosphate → coa + 1-hexadecanoyl,2-hexadecadienoyl-sn-glycerol 3-phosphate  (endoplasmic_reticulum)
   Genes: NSV4U002824.m.18976

20. phosphatidate phosphatase (16:0/16:2) (PAPA160162r)
   h2o + 1-hexadecanoyl,2-hexadecadienoyl-sn-glycerol 3-phosphate → pi + 12dgr160162  (endoplasmic_reticulum)
   Genes: evm.model.NODE_638_length_19197_cov_28.823669.3

21. triacylglycerol acylhydrolase (16:0/16:2/16:1) (ACOADAGAT160162161r)
   (9Z)-hexadecenoyl-CoA + 12dgr160162 → coa + tag160162161  (endoplasmic_reticulum)
   Genes: evm.m1.NODE_4076_length_2485_cov_29.653521.1

22. AGPAT161160r
   hexadecanoyl-CoA + hexadecenoyl-glycerol-3-phosphate → coa + 1-hexadecenoyl,2-hexadecanoyl-sn-glycerol 3-phosphate  (endoplasmic_reticulum)
   Genes: NSV4U002824.m.18976

23. phosphatidate phosphatase (16:1/16:0) (PAPA161160r)
   h2o + 1-hexadecenoyl,2-hexadecanoyl-sn-glycerol 3-phosphate → pi + 12dgr161160  (endoplasmic_reticulum)
   Genes: evm.model.NODE_638_length_19197_cov_28.823669.3

24. phosphocholine synthetase (16:1/16:0) (PCS161160r)
   cdpchol + 12dgr161160 → h + cmp + 1-Phosphatidyl-choline (1-hexadecenoyl,2-hexadecanoyl, 16:1/16:0)  (endoplasmic_reticulum)

25. triacylglycerol acylhydrolase (16:1/16:0/16:1) (ACOADAGAT161160161r)
   (9Z)-hexadecenoyl-CoA + 12dgr161160 → coa + tag161160161  (endoplasmic_reticulum)
   Genes: evm.m1.NODE_4076_length_2485_cov_29.653521.1

26. triacylglycerol acylhydrolase (16:1/16:0/18:2) (ACOADAGAT161160182r)
   linolenoyl-CoA + 12dgr161160 → coa + tag161160182  (endoplasmic_reticulum)
   Genes: evm.m1.NODE_4076_length_2485_cov_29.653521.1

27. AGPAT160161r
   (9Z)-hexadecenoyl-CoA + hexadecanoyl-glycerol-3-phosphate → coa + 1-hexadecanoyl,2-hexadecenoyl-sn-glycerol 3-phosphate  (endoplasmic_reticulum)
   Genes: NSV4U002824.m.18976

28. phosphatidate phosphatase (16:0/16:1) (PAPA160161r)
   h2o + 1-hexadecanoyl,2-hexadecenoyl-sn-glycerol 3-phosphate → pi + 12dgr160161  (endoplasmic_reticulum)
   Genes: evm.model.NODE_638_length_19197_cov_28.823669.3

29. betaine lipid synthase (3-amino-3-carboxypropyltransferase) (16:0/16:1) (ACPT160161r)
   amet + 12dgr160161 → h + 5mta + dghs160161  (endoplasmic_reticulum)
   Genes: evm.m1.NODE_877_length_88818_cov_33.404861.16 or evm.m1.NODE_7140_length_356400_cov_29.455339.25

30. betaine lipid synthase (trimethylase) (16:0/16:1) (TM160161r)
   3 amet + dghs160161 → 3 h + 3 ahcys + dgts160161  (endoplasmic_reticulum)
   Genes: evm.m1.NODE_877_length_88818_cov_33.404861.16 or evm.m1.NODE_7140_length_356400_cov_29.455339.25

31. triacylglycerol acylhydrolase (16:0/16:1/16:0) (ACOADAGAT160161160r)
   hexadecanoyl-CoA + 12dgr160161 → coa + tag160161160  (endoplasmic_reticulum)
   Genes: evm.m1.NODE_4076_length_2485_cov_29.653521.1

32. triacylglycerol acylhydrolase (16:0/16:1/18:111Zr) (ACOADAGAT16016118111Zr)
   ocdcecoa + 12dgr160161 → coa + tag16016118111Z  (endoplasmic_reticulum)
   Genes: evm.m1.NODE_4076_length_2485_cov_29.653521.1

33. triacylglycerol acylhydrolase (16:0/16:1/18:19Zr) (ACOADAGAT1601611819Zr)
   ocdce9coa + 12dgr160161 → coa + tag1601611819Z  (endoplasmic_reticulum)
   Genes: evm.m1.NODE_4076_length_2485_cov_29.653521.1

34. triacylglycerol acylhydrolase (16:0/16:1/20:5) (ACOADAGAT160161205r)
   icosapentaenoyl-CoA + 12dgr160161 → coa + tag160161205  (endoplasmic_reticulum)
   Genes: evm.m1.NODE_4076_length_2485_cov_29.653521.1

35. triacylglycerol acylhydrolase (16:0/16:1/20:4) (ACOADAGAT160161204r)
   arachidonoyl-CoA (204) + 12dgr160161 → coa + tag160161204  (endoplasmic_reticulum)
   Genes: evm.m1.NODE_4076_length_2485_cov_29.653521.1

36. CDP-diacylglycerol synthetase (16:0/16:1) (CDPDAGS160161r)
   3 h + ctp + 1-hexadecanoyl,2-hexadecenoyl-sn-glycerol 3-phosphate → ppi + cdp12dgr160161  (endoplasmic_reticulum)
   Genes: evm.m1.NODE_1168_length_33056_cov_37.193279.2 or evm.m1.NODE_2369_length_25061_cov_37.826145.3

37. CDP-diacylglycerol: myo-inositol 3-phosphatidyltransferase (16:0/16:1) (CDIPT160161r)
   inost + cdp12dgr160161 → 2 h + cmp + 1-Phosphatidyl-D-myo-inositol (1-hexadecanoyl,2-hexadecenoyl, 16:0/16:1)  (endoplasmic_reticulum)
   Genes: evm.m1.NODE_18264_length_20030_cov_44.489414.5

38. AGPAT160160r
   hexadecanoyl-CoA + hexadecanoyl-glycerol-3-phosphate → coa + 1-hexadecanoyl,2-hexadecanoyl-sn-glycerol 3-phosphate  (endoplasmic_reticulum)
   Genes: NSV4U002824.m.18976

39. phosphatidate phosphatase (16:0/16:0) (PAPA160160r)
   h2o + 1-hexadecanoyl,2-hexadecanoyl-sn-glycerol 3-phosphate → pi + 12dgr160160  (endoplasmic_reticulum)
   Genes: evm.model.NODE_638_length_19197_cov_28.823669.3

40. triacylglycerol acylhydrolase (16:0/16:0/18:2) (ACOADAGAT160160182r)
   linolenoyl-CoA + 12dgr160160 → coa + tag160160182  (endoplasmic_reticulum)
   Genes: evm.m1.NODE_4076_length_2485_cov_29.653521.1

41. triacylglycerol acylhydrolase (16:0/16:0/18:111Zr) (ACOADAGAT16016018111Zr)
   ocdcecoa + 12dgr160160 → coa + tag16016018111Z  (endoplasmic_reticulum)
   Genes: evm.m1.NODE_4076_length_2485_cov_29.653521.1

42. triacylglycerol acylhydrolase (16:0/16:0/18:19Zr) (ACOADAGAT1601601819Zr)
   ocdce9coa + 12dgr160160 → coa + tag1601601819Z  (endoplasmic_reticulum)
   Genes: evm.m1.NODE_4076_length_2485_cov_29.653521.1

43. triacylglycerol acylhydrolase (16:0/16:0/20:5) (ACOADAGAT160160205r)
   icosapentaenoyl-CoA + 12dgr160160 → coa + tag160160205  (endoplasmic_reticulum)
   Genes: evm.m1.NODE_4076_length_2485_cov_29.653521.1

44. AGPAT205205r
   icosapentaenoyl-CoA + icosapentanoyl-glycerol-3-phosphate → coa + 1-eicosapentanoyl,2-eicosapentanoyl-sn-glycerol 3-phosphate  (endoplasmic_reticulum)
   Genes: NSV4U002824.m.18976

45. phosphatidate phosphatase (20:5/20:5) (PAPA205205r)
   h2o + 1-eicosapentanoyl,2-eicosapentanoyl-sn-glycerol 3-phosphate → pi + 12dgr205205  (endoplasmic_reticulum)
   Genes: evm.model.NODE_638_length_19197_cov_28.823669.3

46. betaine lipid synthase (3-amino-3-carboxypropyltransferase) (20:5/20:5) (ACPT205205r)
   amet + 12dgr205205 → h + 5mta + dghs205205  (endoplasmic_reticulum)
   Genes: evm.m1.NODE_877_length_88818_cov_33.404861.16 or evm.m1.NODE_7140_length_356400_cov_29.455339.25

47. betaine lipid synthase (trimethylase) (20:5/20:5) (TM205205r)
   3 amet + dghs205205 → 3 h + 3 ahcys + dgts205205  (endoplasmic_reticulum)
   Genes: evm.m1.NODE_877_length_88818_cov_33.404861.16 or evm.m1.NODE_7140_length_356400_cov_29.455339.25

48. CDP-ethanolamine: diacylglycerol ethanolamine phosphotransferase (20:5/20:5) (ETHAPT205205r)
   cdpea + 12dgr205205 → h + cmp + phosphatidylethanolamine (20:5/20:5)  (endoplasmic_reticulum)
   Genes: evm.m1.NODE_7521_length_97004_cov_27.179478.2

49. AGPAT205160r
   hexadecanoyl-CoA + icosapentanoyl-glycerol-3-phosphate → coa + 1-eicosapentanoyl,2-hexadecanoyl-sn-glycerol 3-phosphate  (endoplasmic_reticulum)
   Genes: NSV4U002824.m.18976

50. phosphatidate phosphatase (20:5/16:0) (PAPA205160r)
   h2o + 1-eicosapentanoyl,2-hexadecanoyl-sn-glycerol 3-phosphate → pi + 12dgr205160  (endoplasmic_reticulum)
   Genes: evm.model.NODE_638_length_19197_cov_28.823669.3

51. AGPAT205140r
   tetradecanoyl-CoA + icosapentanoyl-glycerol-3-phosphate → coa + 1-eicosapentanoyl,2-tetradecanoyl-sn-glycerol 3-phosphate  (endoplasmic_reticulum)
   Genes: NSV4U002824.m.18976

52. phosphatidate phosphatase (20:5/14:0) (PAPA205140r)
   h2o + 1-eicosapentanoyl,2-tetradecanoyl-sn-glycerol 3-phosphate → pi + 12dgr205140  (endoplasmic_reticulum)
   Genes: evm.model.NODE_638_length_19197_cov_28.823669.3

53. AGPAT205161r
   (9Z)-hexadecenoyl-CoA + icosapentanoyl-glycerol-3-phosphate → coa + 1-eicosapentanoyl,2-hexadecenoyl-sn-glycerol 3-phosphate  (endoplasmic_reticulum)
   Genes: NSV4U002824.m.18976

54. phosphatidate phosphatase (20:5/16:1) (PAPA205161r)
   h2o + 1-eicosapentanoyl,2-hexadecenoyl-sn-glycerol 3-phosphate → pi + 12dgr205161  (endoplasmic_reticulum)
   Genes: evm.model.NODE_638_length_19197_cov_28.823669.3

55. CDP-ethanolamine: diacylglycerol ethanolamine phosphotransferase (20:5/16:1) (ETHAPT205161r)
   cdpea + 12dgr205161 → h + cmp + phosphatidylethanolamine (20:5/16:1)  (endoplasmic_reticulum)
   Genes: evm.m1.NODE_7521_length_97004_cov_27.179478.2

56. AGPAT161205r
   icosapentaenoyl-CoA + hexadecenoyl-glycerol-3-phosphate → coa + 1-hexadecenoyl,2-eicosapentanoyl-sn-glycerol 3-phosphate  (endoplasmic_reticulum)
   Genes: NSV4U002824.m.18976

57. phosphatidate phosphatase (16:1/20:5) (PAPA161205r)
   h2o + 1-hexadecenoyl,2-eicosapentanoyl-sn-glycerol 3-phosphate → pi + 12dgr161205  (endoplasmic_reticulum)
   Genes: evm.model.NODE_638_length_19197_cov_28.823669.3

58. betaine lipid synthase (3-amino-3-carboxypropyltransferase) (16:1/20:5) (ACPT161205r)
   amet + 12dgr161205 → h + 5mta + dghs161205  (endoplasmic_reticulum)
   Genes: evm.m1.NODE_877_length_88818_cov_33.404861.16 or evm.m1.NODE_7140_length_356400_cov_29.455339.25

59. betaine lipid synthase (trimethylase) (16:1/20:5) (TM161205r)
   3 amet + dghs161205 → 3 h + 3 ahcys + dgts161205  (endoplasmic_reticulum)
   Genes: evm.m1.NODE_877_length_88818_cov_33.404861.16 or evm.m1.NODE_7140_length_356400_cov_29.455339.25

60. AGPAT204205r
   icosapentaenoyl-CoA + arachidonoyl-glycerol-3-phosphate → coa + 1-arachidonic acid,2-eicosapentanoyl-sn-glycerol 3-phosphate  (endoplasmic_reticulum)
   Genes: NSV4U002824.m.18976

61. phosphatidate phosphatase (20:4/20:5) (PAPA204205r)
   h2o + 1-arachidonic acid,2-eicosapentanoyl-sn-glycerol 3-phosphate → pi + 12dgr204205  (endoplasmic_reticulum)
   Genes: evm.model.NODE_638_length_19197_cov_28.823669.3

62. betaine lipid synthase (3-amino-3-carboxypropyltransferase) (20:4/20:5) (ACPT204205r)
   amet + 12dgr204205 → h + 5mta + dghs204205  (endoplasmic_reticulum)
   Genes: evm.m1.NODE_877_length_88818_cov_33.404861.16 or evm.m1.NODE_7140_length_356400_cov_29.455339.25

63. betaine lipid synthase (trimethylase) (20:4/20:5) (TM204205r)
   3 amet + dghs204205 → 3 h + 3 ahcys + dgts204205  (endoplasmic_reticulum)
   Genes: evm.m1.NODE_877_length_88818_cov_33.404861.16 or evm.m1.NODE_7140_length_356400_cov_29.455339.25

64. AGPAT160140r
   tetradecanoyl-CoA + hexadecanoyl-glycerol-3-phosphate → coa + 1-hexadecanoyl,2-tetradecanoyl-sn-glycerol 3-phosphate  (endoplasmic_reticulum)
   Genes: NSV4U002824.m.18976

65. phosphatidate phosphatase (16:0/14:0) (PAPA160140r)
   h2o + 1-hexadecanoyl,2-tetradecanoyl-sn-glycerol 3-phosphate → pi + 12dgr160140  (endoplasmic_reticulum)
   Genes: evm.model.NODE_638_length_19197_cov_28.823669.3

66. AGPAT160141r
   tetradecenoyl-CoA + hexadecanoyl-glycerol-3-phosphate → coa + 1-hexadecanoyl,2-tetradecenoyl-sn-glycerol 3-phosphate  (endoplasmic_reticulum)
   Genes: NSV4U002824.m.18976

67. phosphatidate phosphatase (16:0/14:1) (PAPA160141r)
   h2o + 1-hexadecanoyl,2-tetradecenoyl-sn-glycerol 3-phosphate → pi + 12dgr160141  (endoplasmic_reticulum)
   Genes: evm.model.NODE_638_length_19197_cov_28.823669.3

68. AGPAT161162r
   Hexadecadienoyl-CoA + hexadecenoyl-glycerol-3-phosphate → coa + 1-hexadecenoyl,2-hexadecadienoyl-sn-glycerol 3-phosphate  (endoplasmic_reticulum)
   Genes: NSV4U002824.m.18976

69. phosphatidate phosphatase (16:1/16:2) (PAPA161162r)
   h2o + 1-hexadecenoyl,2-hexadecadienoyl-sn-glycerol 3-phosphate → pi + 12dgr161162  (endoplasmic_reticulum)
   Genes: evm.model.NODE_638_length_19197_cov_28.823669.3

70. phosphocholine synthetase (16:1/16:2) (PCS161162r)
   cdpchol + 12dgr161162 → h + cmp + 1-Phosphatidyl-choline (1-hexadecenoyl,2-hexadecadienoyl, 16:1/16:2)  (endoplasmic_reticulum)

71. AGPAT16218111Zr
   ocdcecoa + hexadecadienoyl-glycerol-3-phosphate → coa + 1-hexadecadienoyl,2-(11Z)-octadecenoyl-sn-glycerol 3-phosphate  (endoplasmic_reticulum)
   Genes: NSV4U002824.m.18976

72. phosphatidate phosphatase (16:2/18:1) (PAPA16218111Zr)
   h2o + 1-hexadecadienoyl,2-(11Z)-octadecenoyl-sn-glycerol 3-phosphate → pi + 12dgr16218111Z  (endoplasmic_reticulum)
   Genes: evm.model.NODE_638_length_19197_cov_28.823669.3

73. phosphocholine synthetase (16:2/81:1) (PCS16218111Zr)
   cdpchol + 12dgr16218111Z → h + cmp + 1-Phosphatidyl-choline (1-hexadecadienoyl,2-(11Z)-octadecenoyl, 16:1/18:1(11Z))  (endoplasmic_reticulum)

74. AGPAT1621819Zr
   ocdce9coa + hexadecadienoyl-glycerol-3-phosphate → coa + 1-hexadecadienoyl,2-(9Z)-octadecenoyl-sn-glycerol 3-phosphate  (endoplasmic_reticulum)
   Genes: NSV4U002824.m.18976

75. phosphatidate phosphatase (16:2/18:1) (PAPA1621819Zr)
   h2o + 1-hexadecadienoyl,2-(9Z)-octadecenoyl-sn-glycerol 3-phosphate → pi + 12dgr1621819Z  (endoplasmic_reticulum)
   Genes: evm.model.NODE_638_length_19197_cov_28.823669.3

76. phosphocholine synthetase (16:2/81:9) (PCS1621819Zr)
   cdpchol + 12dgr1621819Z → h + cmp + 1-Phosphatidyl-choline (1-hexadecadienoyl,2-(9Z)-octadecenoyl, 16:1/18:1(9Z))  (endoplasmic_reticulum)

77. AGPAT16118111Zr
   ocdcecoa + hexadecenoyl-glycerol-3-phosphate → coa + 1-hexadecenoyl,2-(11Z)-octadecenoyl-sn-glycerol 3-phosphate  (endoplasmic_reticulum)
   Genes: NSV4U002824.m.18976

78. phosphatidate phosphatase (16:1/18:1) (PAPA16118111Zr)
   h2o + 1-hexadecenoyl,2-(11Z)-octadecenoyl-sn-glycerol 3-phosphate → pi + 12dgr16118111Z  (endoplasmic_reticulum)
   Genes: evm.model.NODE_638_length_19197_cov_28.823669.3

79. phosphocholine synthetase (16:1/81:1) (PCS16118111Zr)
   cdpchol + 12dgr16118111Z → h + cmp + 1-Phosphatidyl-choline (1-hexadecenoyl,2-(11Z)-octadecenoyl, 16:1/18:1(11Z))  (endoplasmic_reticulum)

80. AGPAT1611819Zr
   ocdce9coa + hexadecenoyl-glycerol-3-phosphate → coa + 1-hexadecenoyl,2-(9Z)-octadecenoyl-sn-glycerol 3-phosphate  (endoplasmic_reticulum)
   Genes: NSV4U002824.m.18976

81. phosphatidate phosphatase (16:1/18:1) (PAPA1611819Zr)
   h2o + 1-hexadecenoyl,2-(9Z)-octadecenoyl-sn-glycerol 3-phosphate → pi + 12dgr1611819Z  (endoplasmic_reticulum)
   Genes: evm.model.NODE_638_length_19197_cov_28.823669.3

82. phosphocholine synthetase (16:1/81:9) (PCS1611819Zr)
   cdpchol + 12dgr1611819Z → h + cmp + 1-Phosphatidyl-choline (1-hexadecenoyl,2-(9Z)-octadecenoyl, 16:1/18:1(9Z))  (endoplasmic_reticulum)

83. AGPAT183182r
   linolenoyl-CoA + alpha-linolenoyl-glycerol-3-phosphate → coa + 1-linoleic acid,2-linolenic acid-sn-glycerol 3-phosphate  (endoplasmic_reticulum)
   Genes: NSV4U002824.m.18976

84. phosphatidate phosphatase (18:3/18:2) (PAPA183182r)
   h2o + 1-linoleic acid,2-linolenic acid-sn-glycerol 3-phosphate → pi + 12dgr183182  (endoplasmic_reticulum)
   Genes: evm.model.NODE_638_length_19197_cov_28.823669.3

85. phosphocholine synthetase (18:3/18:2) (PCS183182r)
   cdpchol + 12dgr183182 → h + cmp + 1-Phosphatidyl-choline (1-linoleic acid,2-linolenic acid, 18:3/18:2)  (endoplasmic_reticulum)

86. AGPAT18318111Zr
   ocdcecoa + alpha-linolenoyl-glycerol-3-phosphate → coa + 1-linoleic acid,2-(11Z)-octadecenoyl-sn-glycerol 3-phosphate  (endoplasmic_reticulum)
   Genes: NSV4U002824.m.18976

87. phosphatidate phosphatase (18:3/18:1) (PAPA18318111Zr)
   h2o + 1-linoleic acid,2-(11Z)-octadecenoyl-sn-glycerol 3-phosphate → pi + 12dgr18318111Z  (endoplasmic_reticulum)
   Genes: evm.model.NODE_638_length_19197_cov_28.823669.3

88. phosphocholine synthetase (18:3/81:1) (PCS18318111Zr)
   cdpchol + 12dgr18318111Z → h + cmp + 1-Phosphatidyl-choline (1-linoleic acid,2-(11Z)-octadecenoyl, 18:3/18:1(11Z))  (endoplasmic_reticulum)

89. AGPAT1831819Zr
   ocdce9coa + alpha-linolenoyl-glycerol-3-phosphate → coa + 1-linoleic acid,2-(9Z)-octadecenoyl-sn-glycerol 3-phosphate  (endoplasmic_reticulum)
   Genes: NSV4U002824.m.18976

90. phosphatidate phosphatase (18:3/18:1) (PAPA1831819Zr)
   h2o + 1-linoleic acid,2-(9Z)-octadecenoyl-sn-glycerol 3-phosphate → pi + 12dgr1831819Z  (endoplasmic_reticulum)
   Genes: evm.model.NODE_638_length_19197_cov_28.823669.3

91. phosphocholine synthetase (18:3/81:9) (PCS1831819Zr)
   cdpchol + 12dgr1831819Z → h + cmp + 1-Phosphatidyl-choline (1-linoleic acid,2-(9Z)-octadecenoyl, 18:3/18:1(9Z))  (endoplasmic_reticulum)

92. AGPAT18218111Zr
   ocdcecoa + linolenoyl-glycerol-3-phosphate → coa + 1-linolenic acid,2-(11Z)-octadecenoyl-sn-glycerol 3-phosphate  (endoplasmic_reticulum)
   Genes: NSV4U002824.m.18976

93. phosphatidate phosphatase (18:2/18:1) (PAPA18218111Zr)
   h2o + 1-linolenic acid,2-(11Z)-octadecenoyl-sn-glycerol 3-phosphate → pi + 12dgr18218111Z  (endoplasmic_reticulum)
   Genes: evm.model.NODE_638_length_19197_cov_28.823669.3

94. phosphocholine synthetase (18:2/81:1) (PCS18218111Zr)
   cdpchol + 12dgr18218111Z → h + cmp + 1-Phosphatidyl-choline (1-linolenic acid,2-(11Z)-octadecenoyl, 18:2/18:1(11Z))  (endoplasmic_reticulum)

95. AGPAT1821819Zr
   ocdce9coa + linolenoyl-glycerol-3-phosphate → coa + 1-linolenic acid,2-(9Z)-octadecenoyl-sn-glycerol 3-phosphate  (endoplasmic_reticulum)
   Genes: NSV4U002824.m.18976

96. phosphatidate phosphatase (18:2/18:1) (PAPA1821819Zr)
   h2o + 1-linolenic acid,2-(9Z)-octadecenoyl-sn-glycerol 3-phosphate → pi + 12dgr1821819Z  (endoplasmic_reticulum)
   Genes: evm.model.NODE_638_length_19197_cov_28.823669.3

97. phosphocholine synthetase (18:2/81:9) (PCS1821819Zr)
   cdpchol + 12dgr1821819Z → h + cmp + 1-Phosphatidyl-choline (1-linolenic acid,2-(9Z)-octadecenoyl, 18:2/18:1(9Z))  (endoplasmic_reticulum)

98. AGPAT18111Z18111Zr
   ocdcecoa + octadecenoyl-glycerol-3-phosphate → coa + 1-(11Z)-octadecenoyl,2-(11Z)-octadecenoyl-sn-glycerol 3-phosphate  (endoplasmic_reticulum)
   Genes: NSV4U002824.m.18976

99. phosphatidate phosphatase (18:1/11:Z) (PAPA18111Z18111Zr)
   h2o + 1-(11Z)-octadecenoyl,2-(11Z)-octadecenoyl-sn-glycerol 3-phosphate → pi + 12dgr18111Z18111Z  (endoplasmic_reticulum)
   Genes: evm.model.NODE_638_length_19197_cov_28.823669.3

100. phosphocholine synthetase (18:1/81:1) (PCS18111Z18111Zr)
   cdpchol + 12dgr18111Z18111Z → h + cmp + 1-Phosphatidyl-choline (1-(11Z)-octadecenoyl,2-(11Z)-octadecenoyl, 18:1(11Z)/18:1(11Z))  (endoplasmic_reticulum)

101. AGPAT1819Z18111Zr
   ocdcecoa + octadecenoyl-glycerol-3-phosphate → coa + pa1819Z18111Z  (endoplasmic_reticulum)
   Genes: NSV4U002824.m.18976

102. phosphatidate phosphatase (18:1/9Z:1) (PAPA1819Z18111Zr)
   h2o + pa1819Z18111Z → pi + 12dgr1819Z18111Z  (endoplasmic_reticulum)
   Genes: evm.model.NODE_638_length_19197_cov_28.823669.3

103. phosphocholine synthetase (18:1/81:1) (PCS1819Z18111Zr)
   cdpchol + 12dgr1819Z18111Z → h + cmp + 1-Phosphatidyl-choline (1-(9Z)-octadecenoyl,2-(11Z)-octadecenoyl, 18:1(9Z)/18:1(11Z))  (endoplasmic_reticulum)

104. AGPAT1819Z1819Zr
   ocdce9coa + octadecenoyl-glycerol-3-phosphate → coa + pa1819Z1819Z  (endoplasmic_reticulum)
   Genes: NSV4U002824.m.18976

105. phosphatidate phosphatase (18:1/9Z:1) (PAPA1819Z1819Zr)
   h2o + pa1819Z1819Z → pi + 12dgr1819Z1819Z  (endoplasmic_reticulum)
   Genes: evm.model.NODE_638_length_19197_cov_28.823669.3

106. phosphocholine synthetase (18:1/81:9) (PCS1819Z1819Zr)
   cdpchol + 12dgr1819Z1819Z → h + cmp + 1-Phosphatidyl-choline (1-(9Z)-octadecenoyl,2-(9Z)-octadecenoyl, 18:1(9Z)/18:1(9Z))  (endoplasmic_reticulum)

107. AGPAT16018111Zr
   ocdcecoa + hexadecanoyl-glycerol-3-phosphate → coa + 1-hexadecanoyl,2-(11Z)-octadecenoyl-sn-glycerol 3-phosphate  (endoplasmic_reticulum)
   Genes: NSV4U002824.m.18976

108. phosphatidate phosphatase (16:0/18:1) (PAPA16018111Zr)
   h2o + 1-hexadecanoyl,2-(11Z)-octadecenoyl-sn-glycerol 3-phosphate → pi + 12dgr16018111Z  (endoplasmic_reticulum)
   Genes: evm.model.NODE_638_length_19197_cov_28.823669.3

109. phosphocholine synthetase (16:0/81:1) (PCS16018111Zr)
   cdpchol + 12dgr16018111Z → h + cmp + 1-Phosphatidyl-choline (1-hexadecanoyl,2-(11Z)-octadecenoyl, 16:0/18:1(11Z))  (endoplasmic_reticulum)

110. CDP-diacylglycerol synthetase (16:0/81:1) (CDPDAGS16018111Zr)
   3 h + ctp + 1-hexadecanoyl,2-(11Z)-octadecenoyl-sn-glycerol 3-phosphate → ppi + cdp12dgr16018111Z  (endoplasmic_reticulum)
   Genes: evm.m1.NODE_1168_length_33056_cov_37.193279.2 or evm.m1.NODE_2369_length_25061_cov_37.826145.3

111. CDP-diacylglycerol: myo-inositol 3-phosphatidyltransferase (16:0/81:1) (CDIPT16018111Zr)
   inost + cdp12dgr16018111Z → 2 h + cmp + 1-Phosphatidyl-D-myo-inositol (1-hexadecanoyl,2-(11Z)-octadecenoyl, 16:0/18:1(11Z))  (endoplasmic_reticulum)
   Genes: evm.m1.NODE_18264_length_20030_cov_44.489414.5

112. AGPAT1601819Zr
   ocdce9coa + hexadecanoyl-glycerol-3-phosphate → coa + pa1601819Z  (endoplasmic_reticulum)
   Genes: NSV4U002824.m.18976

113. phosphatidate phosphatase (16:0/18:1) (PAPA1601819Zr)
   h2o + pa1601819Z → pi + 12dgr1601819Z  (endoplasmic_reticulum)
   Genes: evm.model.NODE_638_length_19197_cov_28.823669.3

114. phosphocholine synthetase (16:0/81:9) (PCS1601819Zr)
   cdpchol + 12dgr1601819Z → h + cmp + 1-Phosphatidyl-choline (1-hexadecanoyl,2-(9Z)-octadecenoyl, 16:0/18:1(9Z))  (endoplasmic_reticulum)

115. CDP-diacylglycerol synthetase (16:0/81:9) (CDPDAGS1601819Zr)
   3 h + ctp + pa1601819Z → ppi + cdp12dgr1601819Z  (endoplasmic_reticulum)
   Genes: evm.m1.NODE_1168_length_33056_cov_37.193279.2 or evm.m1.NODE_2369_length_25061_cov_37.826145.3

116. CDP-diacylglycerol: myo-inositol 3-phosphatidyltransferase (16:0/81:9) (CDIPT1601819Zr)
   inost + cdp12dgr1601819Z → 2 h + cmp + 1-Phosphatidyl-D-myo-inositol (1-hexadecanoyl,2-(9Z)-octadecenoyl, 16:0/18:1(11Z))  (endoplasmic_reticulum)
   Genes: evm.m1.NODE_18264_length_20030_cov_44.489414.5

117. AGPAT160205r
   icosapentaenoyl-CoA + hexadecanoyl-glycerol-3-phosphate → coa + 1-hexadecanoyl,2-eicosapentanoyl-sn-glycerol 3-phosphate  (endoplasmic_reticulum)
   Genes: NSV4U002824.m.18976

118. AGPAT18018111Zr
   ocdcecoa + octadecanoyl-glycerol-3-phosphate → coa + 1-octadecanoyl,2-(11Z)-octadecenoyl-sn-glycerol 3-phosphate  (endoplasmic_reticulum)
   Genes: NSV4U002824.m.18976

119. phosphatidate phosphatase (18:0/18:1) (PAPA18018111Zr)
   h2o + 1-octadecanoyl,2-(11Z)-octadecenoyl-sn-glycerol 3-phosphate → pi + 12dgr18018111Z  (endoplasmic_reticulum)
   Genes: evm.model.NODE_638_length_19197_cov_28.823669.3

120. CDP-ethanolamine: diacylglycerol ethanolamine phosphotransferase (18:0/18:1) (ETHAPT18018111Zr)
   cdpea + 12dgr18018111Z → h + cmp + phosphatidylethanolamine (18:0/18:1(11Z))  (endoplasmic_reticulum)
   Genes: evm.m1.NODE_7521_length_97004_cov_27.179478.2

121. AGPAT1801819Zr
   ocdce9coa + octadecanoyl-glycerol-3-phosphate → coa + pa1801819Z  (endoplasmic_reticulum)
   Genes: NSV4U002824.m.18976

122. phosphatidate phosphatase (18:0/18:1) (PAPA1801819Zr)
   h2o + pa1801819Z → pi + 12dgr1801819Z  (endoplasmic_reticulum)
   Genes: evm.model.NODE_638_length_19197_cov_28.823669.3

123. CDP-ethanolamine: diacylglycerol ethanolamine phosphotransferase (18:0/18:1) (ETHAPT1801819Zr)
   cdpea + 12dgr1801819Z → h + cmp + phosphatidylethanolamine (18:0/18:1(9Z))  (endoplasmic_reticulum)
   Genes: evm.m1.NODE_7521_length_97004_cov_27.179478.2

124. AGPAT204183r
   linolenoyl-CoA + arachidonoyl-glycerol-3-phosphate → coa + 1-arachidonic acid,2-linoleic acid-sn-glycerol 3-phosphate  (endoplasmic_reticulum)
   Genes: NSV4U002824.m.18976

125. phosphatidate phosphatase (20:4/18:3) (PAPA204183r)
   h2o + 1-arachidonic acid,2-linoleic acid-sn-glycerol 3-phosphate → pi + 12dgr204183  (endoplasmic_reticulum)
   Genes: evm.model.NODE_638_length_19197_cov_28.823669.3

126. CDP-ethanolamine: diacylglycerol ethanolamine phosphotransferase (20:4/18:3) (ETHAPT204183r)
   cdpea + 12dgr204183 → h + cmp + phosphatidylethanolamine (20:4/18:3)  (endoplasmic_reticulum)
   Genes: evm.m1.NODE_7521_length_97004_cov_27.179478.2

127. AGPAT205182r
   linolenoyl-CoA + icosapentanoyl-glycerol-3-phosphate → coa + 1-eicosapentanoyl,2-linolenic acid-sn-glycerol 3-phosphate  (endoplasmic_reticulum)
   Genes: NSV4U002824.m.18976

128. phosphatidate phosphatase (20:5/18:2) (PAPA205182r)
   h2o + 1-eicosapentanoyl,2-linolenic acid-sn-glycerol 3-phosphate → pi + 12dgr205182  (endoplasmic_reticulum)
   Genes: evm.model.NODE_638_length_19197_cov_28.823669.3

129. CDP-ethanolamine: diacylglycerol ethanolamine phosphotransferase (20:5/18:2) (ETHAPT205182r)
   cdpea + 12dgr205182 → h + cmp + phosphatidylethanolamine (20:5/18:2)  (endoplasmic_reticulum)
   Genes: evm.m1.NODE_7521_length_97004_cov_27.179478.2

130. AGPAT20518111Zr
   ocdcecoa + icosapentanoyl-glycerol-3-phosphate → coa + 1-eicosapentanoyl,2-(11Z)-octadecenoyl-sn-glycerol 3-phosphate  (endoplasmic_reticulum)
   Genes: NSV4U002824.m.18976

131. phosphatidate phosphatase (20:5/18:1) (PAPA20518111Zr)
   h2o + 1-eicosapentanoyl,2-(11Z)-octadecenoyl-sn-glycerol 3-phosphate → pi + 12dgr20518111Z  (endoplasmic_reticulum)
   Genes: evm.model.NODE_638_length_19197_cov_28.823669.3

132. CDP-ethanolamine: diacylglycerol ethanolamine phosphotransferase (20:5/18:1) (ETHAPT20518111Zr)
   cdpea + 12dgr20518111Z → h + cmp + phosphatidylethanolamine (20:5/18:1(11Z))  (endoplasmic_reticulum)
   Genes: evm.m1.NODE_7521_length_97004_cov_27.179478.2

133. AGPAT2051819Zr
   ocdce9coa + icosapentanoyl-glycerol-3-phosphate → coa + 1-eicosapentanoyl,2-(9Z)-octadecenoyl-sn-glycerol 3-phosphate  (endoplasmic_reticulum)
   Genes: NSV4U002824.m.18976

134. phosphatidate phosphatase (20:5/18:1) (PAPA2051819Zr)
   h2o + 1-eicosapentanoyl,2-(9Z)-octadecenoyl-sn-glycerol 3-phosphate → pi + 12dgr2051819Z  (endoplasmic_reticulum)
   Genes: evm.model.NODE_638_length_19197_cov_28.823669.3

135. CDP-ethanolamine: diacylglycerol ethanolamine phosphotransferase (20:5/18:1) (ETHAPT2051819Zr)
   cdpea + 12dgr2051819Z → h + cmp + phosphatidylethanolamine (20:5/18:1(9Z))  (endoplasmic_reticulum)
   Genes: evm.m1.NODE_7521_length_97004_cov_27.179478.2

136. AGPAT205180r
   ocdccoa + icosapentanoyl-glycerol-3-phosphate → coa + 1-eicosapentanoyl,2-octadecanoyl-sn-glycerol 3-phosphate  (endoplasmic_reticulum)
   Genes: NSV4U002824.m.18976

137. phosphatidate phosphatase (20:5/18:0) (PAPA205180r)
   h2o + 1-eicosapentanoyl,2-octadecanoyl-sn-glycerol 3-phosphate → pi + 12dgr205180  (endoplasmic_reticulum)
   Genes: evm.model.NODE_638_length_19197_cov_28.823669.3

138. CDP-ethanolamine: diacylglycerol ethanolamine phosphotransferase (20:5/18:0) (ETHAPT205180r)
   cdpea + 12dgr205180 → h + cmp + phosphatidylethanolamine (20:5/18:0)  (endoplasmic_reticulum)
   Genes: evm.m1.NODE_7521_length_97004_cov_27.179478.2

139. AGPAT205204r
   arachidonoyl-CoA (204) + icosapentanoyl-glycerol-3-phosphate → coa + 1-eicosapentanoyl,2-arachidonic acid-sn-glycerol 3-phosphate  (endoplasmic_reticulum)
   Genes: NSV4U002824.m.18976

140. phosphatidate phosphatase (20:5/20:4) (PAPA205204r)
   h2o + 1-eicosapentanoyl,2-arachidonic acid-sn-glycerol 3-phosphate → pi + 12dgr205204  (endoplasmic_reticulum)
   Genes: evm.model.NODE_638_length_19197_cov_28.823669.3

141. CDP-ethanolamine: diacylglycerol ethanolamine phosphotransferase (20:5/20:4) (ETHAPT205204r)
   cdpea + 12dgr205204 → h + cmp + phosphatidylethanolamine (20:5/20:4)  (endoplasmic_reticulum)
   Genes: evm.m1.NODE_7521_length_97004_cov_27.179478.2

142. AGPAT204204r
   arachidonoyl-CoA (204) + arachidonoyl-glycerol-3-phosphate → coa + 1-arachidonic acid,2-arachidonic acid-sn-glycerol 3-phosphate  (endoplasmic_reticulum)
   Genes: NSV4U002824.m.18976

143. phosphatidate phosphatase (20:4/20:4) (PAPA204204r)
   h2o + 1-arachidonic acid,2-arachidonic acid-sn-glycerol 3-phosphate → pi + 12dgr204204  (endoplasmic_reticulum)
   Genes: evm.model.NODE_638_length_19197_cov_28.823669.3

144. CDP-ethanolamine: diacylglycerol ethanolamine phosphotransferase (20:4/20:4) (ETHAPT204204r)
   cdpea + 12dgr204204 → h + cmp + phosphatidylethanolamine (20:4/20:4)  (endoplasmic_reticulum)
   Genes: evm.m1.NODE_7521_length_97004_cov_27.179478.2

145. 1-tetradecanoyl-sn-glycerol 3-phosphate O-acyltransferase (C16:1) (CoA substrate) (AGPAT140161)
   2 H+ + (9Z)-hexadecenoyl-CoA + tetradecanoyl-glycerol-3-phosphate → CoA + 1-tetradecanoyl,2-hexadecenoyl-sn-glycerol 3-phosphate  (H)
   Genes: NSV4U002824.m.18976

146. phosphatidate phosphatase (14:0/16:1) (PAPA140161)
   H2O + 1-tetradecanoyl,2-hexadecenoyl-sn-glycerol 3-phosphate → Phosphate + 1,2-Diacyl-sn-glycerol (1-tetradecanoyl,2-hexadecenoyl, 14:0/16:1)  (H)
   Genes: evm.model.NODE_638_length_19197_cov_28.823669.3

147. 1,2-diacyl-sn-glycerol acylhydrolase (14:0/16:1) (DAGAH140161)
   H2O + 1,2-Diacyl-sn-glycerol (1-tetradecanoyl,2-hexadecenoyl, 14:0/16:1) → H+ + Hexadecenoate (16:1(9Z)) + 1-monoacylglycerol (14:0)  (H)
   Genes: NSV4U000279.m.14406 or NSV4U003005.m.19304 or evm.model.NODE_12853_length_11966_cov_29.621010.1 or NSV4U001567.m.16924 or evm.model.NODE_5146_length_18606_cov_26.851875.1 or NSV4U006719.m.24677 or NSV4U012094.m.30920

148. 1-acylglycerol acylhydrolase (14:0) (MAGAH140)
   H2O + 1-monoacylglycerol (14:0) → Glycerol + H+ + tetradecanoate (n-C14:0)  (H)
   Genes: evm.model.NODE_1979_length_22672_cov_24.322071.1

149. diacylglycerol kinase (14:0/16:1) (DAGK140161)
   ATP + 1,2-Diacyl-sn-glycerol (1-tetradecanoyl,2-hexadecenoyl, 14:0/16:1) → ADP + H+ + 1-tetradecanoyl,2-hexadecenoyl-sn-glycerol 3-phosphate  (H)
   Genes: NSV4U003009.m.19314 or evm.model.NODE_792_length_39871_cov_27.839382.4

150. phospholipid: diacylglycerol acyltransferase (161) (PLDAGAT140161161A)
   1,2-Diacyl-sn-glycerol (1-tetradecanoyl,2-hexadecenoyl, 14:0/16:1) + 1-hexadecanoyl,2-hexadecenoyl-sn-glycerol 3-phosphate → 1-hexadecanoyl-sn-glycerol 3-phosphate + phosphatidylethanolamine (14:0/16:1/16:1)  (H)
   Genes: evm.model.NODE_9573_length_63558_cov_31.496885.8

151. 1-hexadecanoyl-sn-glycerol 3-phosphate O-acyltransferase (C16:2) (CoA substrate) (AGPAT160162)
   1-hexadecanoyl-sn-glycerol 3-phosphate + Hexadecadienoyl-CoA → CoA + 1-hexadecanoyl,2-hexadecadienoyl-sn-glycerol 3-phosphate  (H)
   Genes: NSV4U002824.m.18976

152. phosphatidate phosphatase (16:0/16:2) (PAPA160162)
   H2O + 1-hexadecanoyl,2-hexadecadienoyl-sn-glycerol 3-phosphate → Phosphate + 1,2-Diacyl-sn-glycerol (1-hexadecanoyl,2-hexadecadienoyl, 16:0/16:2)  (H)
   Genes: evm.model.NODE_638_length_19197_cov_28.823669.3

153. 1,2-diacyl-sn-glycerol acylhydrolase (16:0/16:2) (DAGAH160162)
   H2O + 1,2-Diacyl-sn-glycerol (1-hexadecanoyl,2-hexadecadienoyl, 16:0/16:2) → H+ + hexadecadienoate + 1-monoacylglycerol (16:0)  (H)
   Genes: NSV4U000279.m.14406 or NSV4U003005.m.19304 or evm.model.NODE_12853_length_11966_cov_29.621010.1 or NSV4U001567.m.16924 or evm.model.NODE_5146_length_18606_cov_26.851875.1 or NSV4U006719.m.24677 or NSV4U012094.m.30920

154. 1-acylglycerol acylhydrolase (16:0) (MAGAH160h)
   H2O + 1-monoacylglycerol (16:0) → Glycerol + H+ + Hexadecanoate (n-C16:0)  (H)
   Genes: evm.model.NODE_1979_length_22672_cov_24.322071.1

155. diacylglycerol kinase (16:0/16:2) (DAGK160162)
   ATP + 1,2-Diacyl-sn-glycerol (1-hexadecanoyl,2-hexadecadienoyl, 16:0/16:2) → ADP + H+ + 1-hexadecanoyl,2-hexadecadienoyl-sn-glycerol 3-phosphate  (H)
   Genes: NSV4U003009.m.19314 or evm.model.NODE_792_length_39871_cov_27.839382.4

156. phospholipid: diacylglycerol acyltransferase (161) (PLDAGAT160162161A)
   1,2-Diacyl-sn-glycerol (1-hexadecanoyl,2-hexadecadienoyl, 16:0/16:2) + 1-hexadecanoyl,2-hexadecenoyl-sn-glycerol 3-phosphate → 1-hexadecanoyl-sn-glycerol 3-phosphate + phosphatidylethanolamine (16:0/16:2/16:1)  (H)
   Genes: evm.model.NODE_9573_length_63558_cov_31.496885.8

157. 1-hexadecanoyl-sn-glycerol 3-phosphate O-acyltransferase (C16:1) (CoA substrate) (AGPAT160161)
   1-hexadecanoyl-sn-glycerol 3-phosphate + 2 H+ + (9Z)-hexadecenoyl-CoA → CoA + 1-hexadecanoyl,2-hexadecenoyl-sn-glycerol 3-phosphate  (H)
   Genes: NSV4U002824.m.18976

158. phosphatidate phosphatase (16:0/16:1) (PAPA160161)
   H2O + 1-hexadecanoyl,2-hexadecenoyl-sn-glycerol 3-phosphate → Phosphate + 1,2-Diacyl-sn-glycerol (1-hexadecanoyl,2-hexadecenoyl, 16:0/16:1)  (H)
   Genes: evm.model.NODE_638_length_19197_cov_28.823669.3

159. betaine lipid synthase (3-amino-3-carboxypropyltransferase) (16:0/16:1) (ACPT160161)
   S-Adenosyl-L-methionine + 1,2-Diacyl-sn-glycerol (1-hexadecanoyl,2-hexadecenoyl, 16:0/16:1) → 5-Methylthioadenosine + H+ + dghs160161  (H)
   Genes: evm.m1.NODE_877_length_88818_cov_33.404861.16 or evm.m1.NODE_7140_length_356400_cov_29.455339.25